One subsystem of MGYG000317366.gff (ParkinsonLab/ChickenGIT_modeling), a genome-scale metabolic model of an organism or community that the file does not name: 5 reactions and 2 genes.

1. D-glucose-6-phosphate aldose-ketose-isomerase, EC 5.3.1.9
   D-glucose-6-phosphate <=> D-fructose-6-phosphate  (cytosol)
   Genes: MGYG000317366_8_37742_36444

2. beta-D-Glucose 6-phosphate ketol-isomerase, EC 5.3.1.9
   beta-D-Glucose 6-phosphate <=> D-fructose-6-phosphate  (cytosol)
   Genes: MGYG000317366_8_37742_36444

3. D-Mannose 6-phosphate 1,6-phosphomutase, EC 5.4.2.8, 2.7.5.7
   D-mannose-6-phosphate <=> D-Mannose1-phosphate  (cytosol)
   Genes: MGYG000317366_33_1869_184

4. alpha-D-Glucose 6-phosphate ketol-isomerase, EC 5.3.1.9
   D-glucose-6-phosphate <=> beta-D-Glucose 6-phosphate  (cytosol)
   Genes: MGYG000317366_8_37742_36444

5. alpha-D-Glucose 6-phosphate ketol-isomerase, EC 5.3.1.9
   6-O-phosphonato-alpha-D-glucopyranose <=> 6-O-phosphonato-beta-D-fructofuranose  (cytosol)
   Genes: MGYG000317366_8_37742_36444

Genes: MGYG000317366_8_37742_36444, MGYG000317366_33_1869_184

Subsystem: GDP-mannose biosynthesis